MetaCyc:pyrimidine ribonucleotides interconversion in an organism or community that the file does not name
Subsystem of Model Exported from COBRA Toolbox (emilpaulitz/PCM), a genome-scale metabolic model of an organism or community that the file does not name. It holds 3 reactions and 3 genes.

- Adenosine 5-triphosphate + Uridine diphosphate => Adenosine 5-diphosphate + Uridine triphosphate in the chloroplast. ATP:UDP phosphotransferase (EC 2.7.4.6), encoded by HHK36_007521 or HHK36_015720 or HHK36_015745.
- Adenosine 5-triphosphate + Cytidine 5-monophosphate <=> Adenosine 5-diphosphate + CDP in the chloroplast. ATP:CMP phosphotransferase (EC 2.7.4.14, 2.7.4.25), no gene assigned. Imported from aragem model, gpr from Uniprot
- Adenosine 5-triphosphate + CDP => Adenosine 5-diphosphate + Cytidine triphosphate in the chloroplast. ATP:CDP phosphotransferase (EC 2.7.4.6), encoded by HHK36_007521 or HHK36_015720 or HHK36_015745.

Genes: HHK36_007521, HHK36_015720, HHK36_015745